Glycolysis / Gluconeogenesis in Coprococcus catus GD/7
Subsystem of Path2Models BMID000000142522, a genome-scale metabolic model of Coprococcus catus GD/7. It holds 34 reactions and 28 genes.
The model assigns no subsystems; reactions are grouped by the KEGG pathway of their KEGG reaction, so a group may be only a fragment of its pathway. Arrows are two-way because the pipeline did not curate directions.

1. D-fructose-1,6-bisphosphate D-glyceraldehyde-3-phosphate-lyase (glycerone-phosphate-forming), EC 4.1.2.13
   D-fructofuranose 1,6-bisphosphate(4-) <-> D-glyceraldehyde 3-phosphate + glycerone phosphate  (intracellular)
   Genes: CC1_12700 or CC1_13320
   KEGG R01068, R01070

2. D-glyceraldehyde-3-phosphate:NAD+ oxidoreductase (phosphorylating), EC 1.2.1.12, 1.2.1.13, 1.2.1.59
   H(+) + NADH(2-) + 3-phosphonato-D-glyceroyl phosphate(4-) <-> D-glyceraldehyde 3-phosphate + NAD(+) + phosphate  (intracellular)
   Genes: CC1_18630
   KEGG R01061

3. D-glyceraldehyde-3-phosphate aldose-ketose-isomerase, EC 5.3.1.1
   glycerone phosphate <-> D-glyceraldehyde 3-phosphate  (intracellular)
   Genes: CC1_18650
   KEGG R01015

4. D-glyceraldehyde-3-phosphate:NADP+ oxidoreductase (phosphorylating), EC 1.2.1.13, 1.2.1.59
   H(+) + 3-phosphonato-D-glyceroyl phosphate(4-) + NADPH <-> NADP(+) + D-glyceraldehyde 3-phosphate + phosphate  (intracellular)
   Genes: CC1_18630
   KEGG R01063

5. Ethanol:NADP+ oxidoreductase, EC 1.1.1.1, 1.1.1.184, 1.1.1.191, 1.1.1.2, 1.1.1.21, 1.1.1.215, 1.1.1.263, 1.1.1.265, 1.1.1.283, 1.1.1.71, 1.1.1.72, 1.1.1.79, 1.1.1.91
   H(+) + NADPH + acetaldehyde <-> ethanol + NADP(+)  (intracellular)
   Genes: CC1_25500
   KEGG R00746

6. ethanol:NAD+ oxidoreductase, EC 1.1.1.1, 1.1.1.6, 1.1.1.71, 1.1.1.78
   H(+) + NADH(2-) + acetaldehyde <-> ethanol + NAD(+)  (intracellular)
   Genes: CC1_25500
   KEGG R00754

7. ethanol:cytochrome c oxidoreductase, EC 1.1.2.8
   2 H(+) + 2 ferrocytochrome c + acetaldehyde <-> 2 ferricytochrome c + ethanol  (intracellular)
   Genes: CC1_25500
   KEGG R05198

8. ethanol:cytochrome c oxidoreductase, EC 1.1.2.7
   2 H(+) + 2 a reduced cytochrome cL + acetaldehyde <-> ethanol + 2 Cytochrome cL  (intracellular)
   Genes: CC1_25500
   KEGG R09127

9. (S)-Lactate:NAD+ oxidoreductase, EC 1.1.1.27
   H(+) + NADH(2-) + pyruvate <-> (S)-lactate + NAD(+)  (intracellular)
   Genes: CC1_13410
   KEGG R00703

10. enzyme N6-(dihydrolipoyl)lysine:NAD+ oxidoreductase, EC 1.8.1.4
   H(+) + NADH(2-) + Enzyme N6-(lipoyl)lysine <-> dihydrolipoylprotein + NAD(+)  (intracellular)
   Genes: CC1_07190
   KEGG R07618

11. ATP:D-fructose-6-phosphate 1-phosphotransferase, EC 2.7.1.11
   H(+) + D-fructofuranose 1,6-bisphosphate(4-) + ADP <-> ATP + beta-D-fructofuranose 6-phosphate(2-)  (intracellular)
   Genes: CC1_01880 or CC1_12800 or CC1_13210 or CC1_28650 or CC1_33700
   KEGG R00756, R04779

12. D-Fructose-1,6-bisphosphate 1-phosphohydrolase, EC 3.1.3.11
   H2O + D-fructofuranose 1,6-bisphosphate(4-) <-> beta-D-fructofuranose 6-phosphate(2-) + phosphate  (intracellular)
   Genes: CC1_33700 or CC1_01880 or CC1_12800 or CC1_13210 or CC1_28650
   KEGG R00762, R04780

13. alpha-D-Glucose 6-phosphate ketol-isomerase, EC 5.3.1.9
   beta-D-fructofuranose 6-phosphate(2-) <-> alpha-D-glucose 6-phosphate(2-)  (intracellular)
   Genes: CC1_12410
   KEGG R02740

14. alpha-D-Glucose 1-phosphate 1,6-phosphomutase, EC 5.4.2.10, 5.4.2.2, 5.4.2.5, 5.4.2.6, 5.4.2.8
   alpha-D-glucose 6-phosphate(2-) <-> alpha-D-glucose 1-phosphate(2-)  (intracellular)
   Genes: CC1_12580
   KEGG R00959

15. alpha-D-Glucose 6-phosphate ketol-isomerase, EC 5.1.3.15, 5.3.1.9
   alpha-D-glucose 6-phosphate(2-) <-> beta-D-glucose 6-phosphate(2-)  (intracellular)
   Genes: CC1_12410
   KEGG R02739

16. D-glucose-6-phosphate aldose-ketose-isomerase, EC 5.3.1.9
   beta-D-fructofuranose 6-phosphate(2-) <-> beta-D-glucose 6-phosphate(2-)  (intracellular)
   Genes: CC1_12410
   KEGG R00771, R03321

17. ATP:beta-D-glucose 6-phosphotransferase, EC 2.7.1.1, 2.7.1.2
   H(+) + beta-D-glucose 6-phosphate(2-) + ADP <-> beta-D-glucose + ATP  (intracellular)
   Genes: CC1_01820
   KEGG R01600

18. D-glucose 1-epimerase, EC 5.1.3.3
   beta-D-glucose <-> alpha-D-glucose  (intracellular)
   Genes: CC1_24720
   KEGG R01602

19. ATP:alpha-D-glucose 6-phosphotransferase, EC 2.7.1.1, 2.7.1.2
   H(+) + alpha-D-glucose 6-phosphate(2-) + ADP <-> ATP + alpha-D-glucose  (intracellular)
   Genes: CC1_01820
   KEGG R01786

20. alpha-D-Glucose 6-phosphate phosphohydrolase, EC 3.1.3.9
   H2O + alpha-D-glucose 6-phosphate(2-) <-> phosphate + alpha-D-glucose  (intracellular)
   Genes: CC1_01820
   KEGG R01788

21. Polyphosphate:D-glucose 6-phosphotransferase, EC 2.7.1.63
   an oligophosphate + alpha-D-glucose <-> an oligophosphate + alpha-D-glucose 6-phosphate(2-)  (intracellular)
   Genes: CC1_01820
   KEGG R02189

22. Polyphosphate:D-glucose 6-phosphotransferase, EC 2.7.1.63
   beta-D-glucose + an oligophosphate <-> an oligophosphate + beta-D-glucose 6-phosphate(2-)  (intracellular)
   Genes: CC1_01820
   KEGG R02187

23. ADP:D-glucose 6-phosphotransferase, EC 2.7.1.147
   H(+) + AMP + beta-D-glucose 6-phosphate(2-) <-> beta-D-glucose + ADP  (intracellular)
   Genes: CC1_01820
   KEGG R09086

24. ADP:D-glucose 6-phosphotransferase, EC 2.7.1.147
   H(+) + AMP + alpha-D-glucose 6-phosphate(2-) <-> ADP + alpha-D-glucose  (intracellular)
   Genes: CC1_01820
   KEGG R09085

25. ADP:D-fructose-6-phosphate 1-phosphotransferase, EC 2.7.1.146
   H(+) + AMP + D-fructofuranose 1,6-bisphosphate(4-) <-> ADP + beta-D-fructofuranose 6-phosphate(2-)  (intracellular)
   Genes: CC1_01880 or CC1_12800 or CC1_13210 or CC1_28650 or CC1_33700
   KEGG R05805, R09084

26. ATP:3-phospho-D-glycerate 1-phosphotransferase, EC 2.7.2.3
   3-phosphonato-D-glyceroyl phosphate(4-) + ADP <-> 3-phospho-D-glycerate + ATP  (intracellular)
   Genes: CC1_18640
   KEGG R01512

27. 2-Phospho-D-glycerate 2,3-phosphomutase, EC 5.4.2.1, 5.4.2.4
   3-phospho-D-glycerate <-> 2-phospho-D-glycerate  (intracellular)
   Genes: CC1_10150 or CC1_18660
   KEGG R01518

28. 2-phospho-D-glycerate hydro-lyase (phosphoenolpyruvate-forming), EC 4.2.1.11
   H2O + phosphoenolpyruvate <-> 2-phospho-D-glycerate  (intracellular)
   Genes: CC1_34110
   KEGG R00658

29. ATP:pyruvate 2-O-phosphotransferase, EC 2.7.1.40
   pyruvate + ATP <-> H(+) + ADP + phosphoenolpyruvate  (intracellular)
   Genes: CC1_19230
   KEGG R00200

30. ATP:oxaloacetate carboxy-lyase (transphosphorylating;phosphoenolpyruvate-forming), EC 4.1.1.49
   CO(2) + ADP + phosphoenolpyruvate <-> ATP + oxaloacetate  (intracellular)
   Genes: CC1_05170
   KEGG R00341

31. GTP:oxaloacetate carboxy-lyase (adding GTP;phosphoenolpyruvate-forming), EC 4.1.1.32
   H(+) + oxaloacetate + GTP <-> CO(2) + GDP(2-) + phosphoenolpyruvate  (intracellular)
   Genes: CC1_05170
   KEGG R00431

32. pyruvate:thiamin diphosphate acetaldehydetransferase (decarboxylating), EC 1.2.4.1, 2.2.1.6, 4.1.1.1
   H(+) + H(+) + pyruvate + Thiamine diphosphate <-> CO(2) + 2-Hydroxyethyl-ThPP  (intracellular)
   Genes: CC1_05440 or CC1_05450 or CC1_34190 or CC1_34250
   KEGG R00014

33. pyruvate:ferredoxin 2-oxidoreductase (CoA-acetylating), EC 1.2.7.-, 1.2.7.1
   H(+) + CO(2) + reduced ferredoxin + acetyl-CoA(4-) <-> CoA + oxidized ferredoxin + pyruvate  (intracellular)
   Genes: CC1_00590 or CC1_34350
   KEGG R01196

34. ITP:oxaloacetate carboxy-lyase (adding ITP; phosphoenolpyruvate-forming), EC 4.1.1.32, 4.1.1.49
   H(+) + CO(2) + phosphoenolpyruvate + IDP <-> ITP(3-) + oxaloacetate  (intracellular)
   Genes: CC1_05170
   KEGG R00726